SRR9274845.asm1 (Gibbons-Lab/2021_microbiome_course_data): Anaplerotic Reactions
Organism: an organism or community that the file does not name
5 reactions and 6 genes.
The model file names no subsystems; reactions are grouped by the subsystem or pathway that their identifiers have in BiGG, VMH, KEGG or MetaCyc, so a group may be only a fragment of its pathway.

1. Malic enzyme (NAD), EC 1.1.1.38, 1.1.1.39
   L-Malate + NAD+ → CO2 + NADH + Pyruvate  (cytosol)
   Genes: k141_116_16

2. Malic enzyme (NADP), EC 1.1.1.40
   L-Malate + NADP+ → CO2 + NADPH + Pyruvate  (cytosol)
   Genes: k141_116_16

3. Inorganic diphosphatase, EC 3.6.1.1
   H2O + Diphosphate → H+ + 2 Phosphate  (cytosol)
   Genes: k141_112_86 or k141_122_91 or k141_136_114 or k141_29_38

4. Inorganic triphosphatase, EC 3.6.1.25
   H2O + Inorganic triphosphate → H+ + Phosphate + Diphosphate  (cytosol)
   Genes: k141_112_86 or k141_29_38

5. Phosphoenolpyruvate carboxykinase, EC 4.1.1.49
   ATP + Oxaloacetate → ADP + CO2 + Phosphoenolpyruvate  (cytosol)
   Genes: k141_4_98

Genes: k141_116_16, k141_112_86, k141_122_91, k141_136_114, k141_29_38, k141_4_98